Path2Models BMID000000140984: beta-Alanine metabolism
Organism: Staphylococcus aureus (strain MW2)
6 reactions and 6 genes.
The model assigns no subsystems; reactions are grouped by the KEGG pathway of their KEGG reaction, so a group may be only a fragment of its pathway. Arrows are two-way because the pipeline did not curate directions.

reaction | equation | compartment | EC | gene rule | PMID
4-aminobutanal:NAD+ 1-oxidoreductase | H2O + 4-ammoniobutanal + NAD(+) <-> 2 H(+) + NADH(2-) + 4-aminobutanoate | intracellular | 1.2.1.-, 1.2.1.19, 1.2.1.3 | MW0142 or MW1861 or MW2046 | -
3-aminopropanal:NAD+ oxidoreductase | H2O + 3-ammoniopropanal + NAD(+) <-> 2 H(+) + NADH(2-) + beta-alanine zwitterion | intracellular | 1.2.1.-, 1.2.1.19, 1.2.1.3, 1.2.1.5, 1.2.1.8 | MW0142 or MW1861 or MW2046 | -
beta-alanine:2-oxoglutarate aminotransferase | 3-oxopropanoate + L-glutamate <-> beta-alanine zwitterion + 2-oxoglutarate | intracellular | 2.6.1.19, 2.6.1.55 | MW2523 | -
(R)-Pantoate:beta-alanine ligase (AMP-forming) | H(+) + diphosphate(3-) + AMP + (R)-pantothenate <-> beta-alanine zwitterion + ATP + (R)-pantoate | intracellular | 6.3.2.1 | MW2517 | -
L-aspartate 1-carboxy-lyase (beta-alanine-forming) | H(+) + L-aspartate(1-) <-> CO(2) + beta-alanine zwitterion | intracellular | 4.1.1.11, 4.1.1.15 | MW2516 | -
L-Alanine:3-oxopropanoate aminotransferase | 3-oxopropanoate + L-alanine zwitterion <-> beta-alanine zwitterion + pyruvate | intracellular | 2.6.1.18 | MW2523 | -